Fatty acid metabolism - Pandoraea sputorum
KEGG pathway pspu01212
Organism: Pandoraea sputorum (Prokaryotes > Bacteria > Betaproteobacteria > Pandoraea)
The steps and any description are KEGG's general ones. This genome's genes are matched to them by orthology.
Only part of this genome's gene assignments is listed here.
Class: Pathway map

Fatty acid biosynthesis, elongation (module M00083, complete in this genome):
(1) Acetyl-[acyl-carrier protein] + Malonyl-[acyl-carrier protein] => Acetoacetyl-[acp]. Acetyl-[acyl-carrier protein] + Malonyl-[acyl-carrier protein] <=> Acetoacetyl-[acp] + CO2 + Acyl-carrier protein (R04355, EC 2.3.1.179). Catalysed by 3-oxoacyl-[acyl-carrier-protein] synthase II: NA29_25035.
(2) Acetoacetyl-[acp] => (3R)-3-Hydroxybutanoyl-[acyl-carrier protein]. (3R)-3-Hydroxybutanoyl-[acyl-carrier protein] + NADP+ <=> Acetoacetyl-[acp] + NADPH + H+ (R04533, EC 1.1.1.100). Catalysed by 3-oxoacyl-[acyl-carrier protein] reductase: NA29_14515, fabG (NA29_21650), NA29_23505, NA29_24110.
(3) (3R)-3-Hydroxybutanoyl-[acyl-carrier protein] => But-2-enoyl-[acyl-carrier protein]. (3R)-3-Hydroxybutanoyl-[acyl-carrier protein] <=> But-2-enoyl-[acyl-carrier protein] + H2O (R04428, EC 4.2.1.59). Catalysed by 3-hydroxyacyl-[acyl-carrier-protein] dehydratase: NA29_17350.
(4) But-2-enoyl-[acyl-carrier protein] => Butyryl-[acp]. Butyryl-[acp] + NAD+ <=> But-2-enoyl-[acyl-carrier protein] + NADH + H+ (R04429, EC 1.3.1.9). Catalysed by enoyl-[acyl-carrier protein] reductase / trans-2-enoyl-CoA reductase (NAD+): NA29_10105; enoyl-[acyl-carrier protein] reductase II: NA29_08300.
(5) Butyryl-[acp] + Malonyl-[acyl-carrier protein] => 3-Oxohexanoyl-[acp]. Butyryl-[acp] + Malonyl-[acyl-carrier protein] <=> 3-Oxohexanoyl-[acp] + CO2 + Acyl-carrier protein (R04952, EC 2.3.1.179). Catalysed by 3-oxoacyl-[acyl-carrier-protein] synthase II: NA29_25035.
(6) 3-Oxohexanoyl-[acp] => (3R)-3-Hydroxyhexanoyl-[acyl-carrier protein]. (3R)-3-Hydroxyhexanoyl-[acyl-carrier protein] + NADP+ <=> 3-Oxohexanoyl-[acp] + NADPH + H+ (R04953, EC 1.1.1.100). Catalysed by 3-oxoacyl-[acyl-carrier protein] reductase: NA29_14515, fabG, NA29_23505, NA29_24110.
(7) (3R)-3-Hydroxyhexanoyl-[acyl-carrier protein] => trans-Hex-2-enoyl-[acp]. (3R)-3-Hydroxyhexanoyl-[acyl-carrier protein] <=> trans-Hex-2-enoyl-[acp] + H2O (R04954, EC 4.2.1.59). Catalysed by 3-hydroxyacyl-[acyl-carrier-protein] dehydratase: NA29_17350.
(8) trans-Hex-2-enoyl-[acp] => Hexanoyl-[acp]. Hexanoyl-[acp] + NAD+ <=> trans-Hex-2-enoyl-[acp] + NADH + H+ (R04955, EC 1.3.1.9). Catalysed by enoyl-[acyl-carrier protein] reductase / trans-2-enoyl-CoA reductase (NAD+): NA29_10105; enoyl-[acyl-carrier protein] reductase II: NA29_08300.
(9) Hexanoyl-[acp] + Malonyl-[acyl-carrier protein] => 3-Oxooctanoyl-[acp]. Hexanoyl-[acp] + Malonyl-[acyl-carrier protein] <=> 3-Oxooctanoyl-[acp] + CO2 + Acyl-carrier protein (R04957, EC 2.3.1.179). Catalysed by 3-oxoacyl-[acyl-carrier-protein] synthase II: NA29_25035.
(10) 3-Oxooctanoyl-[acp] => (3R)-3-Hydroxyoctanoyl-[acyl-carrier protein]. (3R)-3-Hydroxyoctanoyl-[acyl-carrier protein] + NADP+ <=> 3-Oxooctanoyl-[acp] + NADPH + H+ (R04536, EC 1.1.1.100). Catalysed by 3-oxoacyl-[acyl-carrier protein] reductase: NA29_14515, fabG, NA29_23505, NA29_24110.
(11) (3R)-3-Hydroxyoctanoyl-[acyl-carrier protein] => trans-Oct-2-enoyl-[acp]. (3R)-3-Hydroxyoctanoyl-[acyl-carrier protein] <=> trans-Oct-2-enoyl-[acp] + H2O (R04537, EC 4.2.1.59). Catalysed by 3-hydroxyacyl-[acyl-carrier-protein] dehydratase: NA29_17350.
(12) trans-Oct-2-enoyl-[acp] => Octanoyl-[acp]. Octanoyl-[acp] + NAD+ <=> trans-Oct-2-enoyl-[acp] + NADH + H+ (R04958, EC 1.3.1.9). Catalysed by enoyl-[acyl-carrier protein] reductase / trans-2-enoyl-CoA reductase (NAD+): NA29_10105; enoyl-[acyl-carrier protein] reductase II: NA29_08300.
(13) Octanoyl-[acp] + Malonyl-[acyl-carrier protein] => 3-Oxodecanoyl-[acp]. Octanoyl-[acp] + Malonyl-[acyl-carrier protein] <=> 3-Oxodecanoyl-[acp] + CO2 + Acyl-carrier protein (R04960, EC 2.3.1.179). Catalysed by 3-oxoacyl-[acyl-carrier-protein] synthase II: NA29_25035.
(14) 3-Oxodecanoyl-[acp] => (3R)-3-Hydroxydecanoyl-[acyl-carrier protein]. (3R)-3-Hydroxydecanoyl-[acyl-carrier protein] + NADP+ <=> 3-Oxodecanoyl-[acp] + NADPH (R04534, EC 1.1.1.100). Catalysed by 3-oxoacyl-[acyl-carrier protein] reductase: NA29_14515, fabG, NA29_23505, NA29_24110.
(15) (3R)-3-Hydroxydecanoyl-[acyl-carrier protein] => trans-Dec-2-enoyl-[acp]. (3R)-3-Hydroxydecanoyl-[acyl-carrier protein] <=> trans-Dec-2-enoyl-[acp] + H2O (R04535, EC 4.2.1.59). Catalysed by 3-hydroxyacyl-[acyl-carrier-protein] dehydratase: NA29_17350.
(16) trans-Dec-2-enoyl-[acp] => Decanoyl-[acp]. Decanoyl-[acp] + NAD+ <=> trans-Dec-2-enoyl-[acp] + NADH + H+ (R04961, EC 1.3.1.9). Catalysed by enoyl-[acyl-carrier protein] reductase / trans-2-enoyl-CoA reductase (NAD+): NA29_10105; enoyl-[acyl-carrier protein] reductase II: NA29_08300.
(17) Decanoyl-[acp] + Malonyl-[acyl-carrier protein] => 3-Oxododecanoyl-[acp]. Decanoyl-[acp] + Malonyl-[acyl-carrier protein] <=> 3-Oxododecanoyl-[acp] + CO2 + Acyl-carrier protein (R04963, EC 2.3.1.179). Catalysed by 3-oxoacyl-[acyl-carrier-protein] synthase II: NA29_25035.
(18) 3-Oxododecanoyl-[acp] => (3R)-3-Hydroxydodecanoyl-[acyl-carrier protein]. (3R)-3-Hydroxydodecanoyl-[acyl-carrier protein] + NADP+ <=> 3-Oxododecanoyl-[acp] + NADPH + H+ (R04964, EC 1.1.1.100). Catalysed by 3-oxoacyl-[acyl-carrier protein] reductase: NA29_14515, fabG, NA29_23505, NA29_24110.
(19) (3R)-3-Hydroxydodecanoyl-[acyl-carrier protein] => trans-Dodec-2-enoyl-[acp]. (3R)-3-Hydroxydodecanoyl-[acyl-carrier protein] <=> trans-Dodec-2-enoyl-[acp] + H2O (R04965, EC 4.2.1.59). Catalysed by 3-hydroxyacyl-[acyl-carrier-protein] dehydratase: NA29_17350.
(20) trans-Dodec-2-enoyl-[acp] => Dodecanoyl-[acyl-carrier protein]. Dodecanoyl-[acyl-carrier protein] + NAD+ <=> trans-Dodec-2-enoyl-[acp] + NADH + H+ (R04724, EC 1.3.1.9). Catalysed by enoyl-[acyl-carrier protein] reductase / trans-2-enoyl-CoA reductase (NAD+): NA29_10105; enoyl-[acyl-carrier protein] reductase II: NA29_08300.
(21) Dodecanoyl-[acyl-carrier protein] + Malonyl-[acyl-carrier protein] => 3-Oxotetradecanoyl-[acp]. Dodecanoyl-[acyl-carrier protein] + Malonyl-[acyl-carrier protein] <=> 3-Oxotetradecanoyl-[acp] + CO2 + Acyl-carrier protein (R04726, EC 2.3.1.179). Catalysed by 3-oxoacyl-[acyl-carrier-protein] synthase II: NA29_25035.
(22) 3-Oxotetradecanoyl-[acp] => (3R)-3-Hydroxytetradecanoyl-[acyl-carrier protein]. (3R)-3-Hydroxytetradecanoyl-[acyl-carrier protein] + NADP+ <=> 3-Oxotetradecanoyl-[acp] + NADPH + H+ (R04566, EC 1.1.1.100). Catalysed by 3-oxoacyl-[acyl-carrier protein] reductase: NA29_14515, fabG, NA29_23505, NA29_24110.
(23) (3R)-3-Hydroxytetradecanoyl-[acyl-carrier protein] => trans-Tetradec-2-enoyl-[acp]. (3R)-3-Hydroxytetradecanoyl-[acyl-carrier protein] <=> trans-Tetradec-2-enoyl-[acp] + H2O (R04568, EC 4.2.1.59). Catalysed by 3-hydroxyacyl-[acyl-carrier-protein] dehydratase: NA29_17350.
(24) trans-Tetradec-2-enoyl-[acp] => Tetradecanoyl-[acp]. Tetradecanoyl-[acp] + NAD+ <=> trans-Tetradec-2-enoyl-[acp] + NADH + H+ (R04966, EC 1.3.1.9). Catalysed by enoyl-[acyl-carrier protein] reductase / trans-2-enoyl-CoA reductase (NAD+): NA29_10105; enoyl-[acyl-carrier protein] reductase II: NA29_08300.
(25) Tetradecanoyl-[acp] + Malonyl-[acyl-carrier protein] => 3-Oxohexadecanoyl-[acp]. Tetradecanoyl-[acp] + Malonyl-[acyl-carrier protein] <=> 3-Oxohexadecanoyl-[acp] + CO2 + Acyl-carrier protein (R04968, EC 2.3.1.179). Catalysed by 3-oxoacyl-[acyl-carrier-protein] synthase II: NA29_25035.
(26) 3-Oxohexadecanoyl-[acp] => (3R)-3-Hydroxypalmitoyl-[acyl-carrier protein]. (3R)-3-Hydroxypalmitoyl-[acyl-carrier protein] + NADP+ <=> 3-Oxohexadecanoyl-[acp] + NADPH + H+ (R04543, EC 1.1.1.100). Catalysed by 3-oxoacyl-[acyl-carrier protein] reductase: NA29_14515, fabG, NA29_23505, NA29_24110.
(27) (3R)-3-Hydroxypalmitoyl-[acyl-carrier protein] => trans-Hexadec-2-enoyl-[acp]. (3R)-3-Hydroxypalmitoyl-[acyl-carrier protein] <=> trans-Hexadec-2-enoyl-[acp] + H2O (R04544, EC 4.2.1.59). Catalysed by 3-hydroxyacyl-[acyl-carrier-protein] dehydratase: NA29_17350.
(28) trans-Hexadec-2-enoyl-[acp] => Hexadecanoyl-[acp]. Hexadecanoyl-[acp] + NAD+ <=> trans-Hexadec-2-enoyl-[acp] + NADH + H+ (R04969, EC 1.3.1.9). Catalysed by enoyl-[acyl-carrier protein] reductase / trans-2-enoyl-CoA reductase (NAD+): NA29_10105; enoyl-[acyl-carrier protein] reductase II: NA29_08300.

beta-Oxidation (module M00087, complete in this genome):
(1) Palmitoyl-CoA => trans-Hexadec-2-enoyl-CoA. Palmitoyl-CoA + FAD <=> trans-Hexadec-2-enoyl-CoA + FADH2 (R01279, EC 1.3.8.7, 1.3.99.-). Catalysed by acyl-CoA dehydrogenase: NA29_19100; acyl-CoA dehydrogenase: NA29_14520.
(2) trans-Hexadec-2-enoyl-CoA <=> (S)-3-Hydroxyhexadecanoyl-CoA. (S)-3-Hydroxyhexadecanoyl-CoA <=> trans-Hexadec-2-enoyl-CoA + H2O (R04738, EC 4.2.1.17). Catalysed by enoyl-CoA hydratase: NA29_01485.
(3) (S)-3-Hydroxyhexadecanoyl-CoA <=> 3-Oxopalmitoyl-CoA. (S)-3-Hydroxyhexadecanoyl-CoA + NAD+ <=> 3-Oxopalmitoyl-CoA + NADH + H+ (R04737, EC 1.1.1.35). Catalysed by 3-hydroxyacyl-CoA dehydrogenase: NA29_08715, NA29_14655.
(4) 3-Oxopalmitoyl-CoA <=> Tetradecanoyl-CoA + Acetyl-CoA. Tetradecanoyl-CoA + Acetyl-CoA <=> CoA + 3-Oxopalmitoyl-CoA (R03991, EC 2.3.1.16). Catalysed by acetyl-CoA acyltransferase: NA29_08720.
(5) Tetradecanoyl-CoA => trans-Tetradec-2-enoyl-CoA. Tetradecanoyl-CoA + FAD <=> trans-Tetradec-2-enoyl-CoA + FADH2 (R03990, EC 1.3.8.7, 1.3.99.-). Catalysed by acyl-CoA dehydrogenase: NA29_19100; acyl-CoA dehydrogenase: NA29_14520.
(6) trans-Tetradec-2-enoyl-CoA <=> (S)-3-Hydroxytetradecanoyl-CoA. (S)-3-Hydroxytetradecanoyl-CoA <=> trans-Tetradec-2-enoyl-CoA + H2O (R04740, EC 4.2.1.17). Catalysed by enoyl-CoA hydratase: NA29_01485.
(7) (S)-3-Hydroxytetradecanoyl-CoA <=> 3-Oxotetradecanoyl-CoA. (S)-3-Hydroxytetradecanoyl-CoA + NAD+ <=> 3-Oxotetradecanoyl-CoA + NADH (R04739, EC 1.1.1.35). Catalysed by 3-hydroxyacyl-CoA dehydrogenase: NA29_08715, NA29_14655.
(8) 3-Oxotetradecanoyl-CoA <=> Lauroyl-CoA + Acetyl-CoA. Lauroyl-CoA + Acetyl-CoA <=> CoA + 3-Oxotetradecanoyl-CoA (R03858, EC 2.3.1.16). Catalysed by acetyl-CoA acyltransferase: NA29_08720.
(9) Lauroyl-CoA => 2-trans-Dodecenoyl-CoA. Lauroyl-CoA + FAD <=> 2-trans-Dodecenoyl-CoA + FADH2 (R03857, EC 1.3.8.7, 1.3.99.-). Catalysed by acyl-CoA dehydrogenase: NA29_19100; acyl-CoA dehydrogenase: NA29_14520.
(10) 2-trans-Dodecenoyl-CoA <=> (S)-3-Hydroxydodecanoyl-CoA. (S)-3-Hydroxydodecanoyl-CoA <=> 2-trans-Dodecenoyl-CoA + H2O (R04170, EC 4.2.1.17). Catalysed by enoyl-CoA hydratase: NA29_01485.
(11) (S)-3-Hydroxydodecanoyl-CoA <=> 3-Oxododecanoyl-CoA. (S)-3-Hydroxydodecanoyl-CoA + NAD+ <=> 3-Oxododecanoyl-CoA + NADH + H+ (R04741, EC 1.1.1.35). Catalysed by 3-hydroxyacyl-CoA dehydrogenase: NA29_08715, NA29_14655.
(12) 3-Oxododecanoyl-CoA <=> Decanoyl-CoA + Acetyl-CoA. Decanoyl-CoA + Acetyl-CoA <=> CoA + 3-Oxododecanoyl-CoA (R04742, EC 2.3.1.16). Catalysed by acetyl-CoA acyltransferase: NA29_08720.
(13) Decanoyl-CoA => trans-Dec-2-enoyl-CoA. Decanoyl-CoA + FAD <=> trans-Dec-2-enoyl-CoA + FADH2 (R04754, EC 1.3.8.7, 1.3.99.-). Catalysed by acyl-CoA dehydrogenase: NA29_19100; acyl-CoA dehydrogenase: NA29_14520.
(14) trans-Dec-2-enoyl-CoA <=> (S)-Hydroxydecanoyl-CoA. (S)-Hydroxydecanoyl-CoA <=> trans-Dec-2-enoyl-CoA + H2O (R04744, EC 4.2.1.17). Catalysed by enoyl-CoA hydratase: NA29_01485.
(15) (S)-Hydroxydecanoyl-CoA <=> 3-Oxodecanoyl-CoA. (S)-Hydroxydecanoyl-CoA + NAD+ <=> 3-Oxodecanoyl-CoA + NADH + H+ (R04743, EC 1.1.1.35). Catalysed by 3-hydroxyacyl-CoA dehydrogenase: NA29_08715, NA29_14655.
(16) 3-Oxodecanoyl-CoA <=> Octanoyl-CoA + Acetyl-CoA. Octanoyl-CoA + Acetyl-CoA <=> CoA + 3-Oxodecanoyl-CoA (R03778, EC 2.3.1.16). Catalysed by acetyl-CoA acyltransferase: NA29_08720.
(17) Octanoyl-CoA => trans-Oct-2-enoyl-CoA. Octanoyl-CoA + FAD <=> trans-Oct-2-enoyl-CoA + FADH2 (R03777, EC 1.3.8.7, 1.3.99.-). Catalysed by acyl-CoA dehydrogenase: NA29_19100; acyl-CoA dehydrogenase: NA29_14520.
(18) trans-Oct-2-enoyl-CoA <=> (S)-3-Hydroxyoctanoyl-CoA. (S)-3-Hydroxyoctanoyl-CoA <=> trans-Oct-2-enoyl-CoA + H2O (R04746, EC 4.2.1.17). Catalysed by enoyl-CoA hydratase: NA29_01485.
(19) (S)-3-Hydroxyoctanoyl-CoA <=> 3-Oxooctanoyl-CoA. (S)-3-Hydroxyoctanoyl-CoA + NAD+ <=> 3-Oxooctanoyl-CoA + NADH + H+ (R04745, EC 1.1.1.35). Catalysed by 3-hydroxyacyl-CoA dehydrogenase: NA29_08715, NA29_14655.
(20) 3-Oxooctanoyl-CoA <=> Hexanoyl-CoA + Acetyl-CoA. Hexanoyl-CoA + Acetyl-CoA <=> CoA + 3-Oxooctanoyl-CoA (R04747, EC 2.3.1.16). Catalysed by acetyl-CoA acyltransferase: NA29_08720.
(21) Hexanoyl-CoA => trans-Hex-2-enoyl-CoA. Hexanoyl-CoA + FAD <=> trans-Hex-2-enoyl-CoA + FADH2 (R04751, EC 1.3.8.7, 1.3.99.-). Catalysed by acyl-CoA dehydrogenase: NA29_19100; acyl-CoA dehydrogenase: NA29_14520.
(22) trans-Hex-2-enoyl-CoA <=> (S)-Hydroxyhexanoyl-CoA. (S)-Hydroxyhexanoyl-CoA <=> trans-Hex-2-enoyl-CoA + H2O (R04749, EC 4.2.1.17). Catalysed by enoyl-CoA hydratase: NA29_01485.
(23) (S)-Hydroxyhexanoyl-CoA <=> 3-Oxohexanoyl-CoA. (S)-Hydroxyhexanoyl-CoA + NAD+ <=> 3-Oxohexanoyl-CoA + NADH + H+ (R04748, EC 1.1.1.35). Catalysed by 3-hydroxyacyl-CoA dehydrogenase: NA29_08715, NA29_14655.
(24) 3-Oxohexanoyl-CoA <=> Butanoyl-CoA + Acetyl-CoA. Acetyl-CoA + Butanoyl-CoA <=> CoA + 3-Oxohexanoyl-CoA (R01177, EC 2.3.1.16, 2.3.1.9). Catalysed by acetyl-CoA C-acetyltransferase: NA29_04855, NA29_06345, NA29_14150, NA29_14175, NA29_14505, NA29_23450; acetyl-CoA acyltransferase: NA29_08720.
(25) Butanoyl-CoA <=> Crotonoyl-CoA. Butanoyl-CoA + FAD <=> FADH2 + Crotonoyl-CoA (R01175, EC 1.3.8.7, 1.3.99.-). Catalysed by acyl-CoA dehydrogenase: NA29_19100; acyl-CoA dehydrogenase: NA29_14520.
(26) Crotonoyl-CoA <=> (S)-3-Hydroxybutanoyl-CoA. (S)-3-Hydroxybutanoyl-CoA <=> Crotonoyl-CoA + H2O (R03026, EC 4.2.1.17). Catalysed by enoyl-CoA hydratase: NA29_01485.
(27) (S)-3-Hydroxybutanoyl-CoA <=> Acetoacetyl-CoA. (S)-3-Hydroxybutanoyl-CoA + NAD+ <=> Acetoacetyl-CoA + NADH + H+ (R01975, EC 1.1.1.35). Catalysed by 3-hydroxyacyl-CoA dehydrogenase: NA29_08715, NA29_14655.
(28) Acetoacetyl-CoA <=> Acetyl-CoA. 2 Acetyl-CoA <=> CoA + Acetoacetyl-CoA (R00238, EC 2.3.1.16, 2.3.1.9). Catalysed by acetyl-CoA C-acetyltransferase: NA29_04855, NA29_06345, NA29_14150, NA29_14175, NA29_14505, NA29_23450; acetyl-CoA acyltransferase: NA29_08720.

Fatty acid biosynthesis, initiation (module M00082, complete in this genome):
(1) Acetyl-CoA => Malonyl-CoA. ATP + Acetyl-CoA + HCO3- <=> ADP + Orthophosphate + Malonyl-CoA (R00742, EC 6.4.1.2). Catalysed by acetyl-CoA carboxylase, biotin carboxylase subunit: NA29_01145; acetyl-CoA carboxylase carboxyl transferase subunit alpha: NA29_18785; acetyl-CoA carboxylase carboxyl transferase subunit beta: NA29_18915; acetyl-CoA carboxylase biotin carboxyl carrier protein: NA29_01140.
(2) Malonyl-CoA => Malonyl-[acyl-carrier protein]. Malonyl-CoA + Acyl-carrier protein <=> CoA + Malonyl-[acyl-carrier protein] (R01626, EC 2.3.1.39). Catalysed by [acyl-carrier-protein] S-malonyltransferase: NA29_25050.
(3) From the substrate of step 1: Acetyl-CoA => Acetyl-[acyl-carrier protein]. Reaction R01624.
(4) Acetyl-[acyl-carrier protein] + Malonyl-[acyl-carrier protein] => Acetoacetyl-[acp]. Reaction R04355 (NA29_25035), as in step 1 of module M00083.
Alternative to steps 3-4: Acetyl-CoA + Malonyl-[acyl-carrier protein] => Acetoacetyl-[acp]. Acetyl-CoA + Malonyl-[acyl-carrier protein] <=> Acetoacetyl-[acp] + CoA + CO2 (R10707, EC 2.3.1.180). Catalysed by 3-oxoacyl-[acyl-carrier-protein] synthase III: NA29_25055.

Further reactions:
Hexadecanoic acid => Palmitoyl-CoA. ATP + Hexadecanoic acid + CoA <=> AMP + Palmitoyl-CoA + Diphosphate (R01280, EC 6.2.1.3). Catalysed by long-chain-fatty-acid---CoA ligase: NA29_14500, NA29_24300.
Hexadecanoyl-[acp] => 3-Oxostearoyl-[acp]. Hexadecanoyl-[acp] + Malonyl-[acyl-carrier protein] <=> 3-Oxostearoyl-[acp] + Acyl-carrier protein + CO2 (R07762, EC 2.3.1.179). Catalysed by 3-oxoacyl-[acyl-carrier-protein] synthase II: NA29_25035.
3-Oxostearoyl-[acp] => (3R)-3-Hydroxyoctadecanoyl-[acyl-carrier protein]. 3-Oxostearoyl-[acp] + NADPH + H+ <=> (3R)-3-Hydroxyoctadecanoyl-[acyl-carrier protein] + NADP+ (R07763, EC 1.1.1.100). Catalysed by 3-oxoacyl-[acyl-carrier protein] reductase: NA29_14515, fabG, NA29_23505, NA29_24110.
(3R)-3-Hydroxyoctadecanoyl-[acyl-carrier protein] => (2E)-Octadecenoyl-[acp]. (3R)-3-Hydroxyoctadecanoyl-[acyl-carrier protein] <=> (2E)-Octadecenoyl-[acp] + H2O (R07764, EC 2.3.1.-, 4.2.1.-). Catalysed by 3-hydroxyacyl-[acyl-carrier-protein] dehydratase: NA29_17350.
(2E)-Octadecenoyl-[acp] => Octadecanoyl-[acyl-carrier protein]. (2E)-Octadecenoyl-[acp] + NADH + H+ <=> Octadecanoyl-[acyl-carrier protein] + NAD+ (R07765, EC 1.3.1.9). Catalysed by enoyl-[acyl-carrier protein] reductase II: NA29_08300.
Links Stearoyl-CoA and Oleoyl-CoA. Stearoyl-CoA + 2 Ferrocytochrome b5 + Oxygen + 2 H+ <=> Oleoyl-CoA + 2 Ferricytochrome b5 + 2 H2O (R02222, EC 1.14.19.1). Catalysed by stearoyl-CoA desaturase (Delta-9 desaturase): NA29_24010.

Modules complete in this genome:
beta-Oxidation, acyl-CoA synthesis (M00086)
Fatty acid biosynthesis, initiation (M00082)
Fatty acid biosynthesis, elongation (M00083)
beta-Oxidation (M00087)
